LF82 (PaulineGHG/aucomana): TCA cycle III (animals)
Organism: an organism or community that the file does not name
9 reactions and 32 genes.

1. 2-oxoglutarate dehydrogenase complex (2OXOGLUTARATEDEH-RXN)
   2-oxoglutarate + CoA + NAD+ -> succinyl-CoA + CO2 + NADH  (cytosol)
   Genes: (LF82_2195) or (LF82_2196) or (LF82_1218) or (LF82_727) or (LF82_640) or (LF82_642)

2. Succinyl-CoA ligase [adP-forming] subunit alpha (SUCCCOASYN-RXN)
   succinate + CoA + ATP <-> succinyl-CoA + ADP + phosphate  (cytosol)
   Genes: (LF82_2197) or (LF82_644) or (LF82_643) or (LF82_2198) or (LF82_644 and LF82_2198)

3. Succinate:CoA ligase (GDP-forming) (SUCCINATE--COA-LIGASE-GDP-FORMING-RXN)
   succinate + CoA + GTP <-> succinyl-CoA + GDP + phosphate  (cytosol)
   Genes: LF82_2198

4. Fumarate hydratase class II (FUMHYDR-RXN)
   (S)-malate <-> H2O + fumarate  (cytosol)
   Genes: (LF82_0776) or (LF82_0778) or (LF82_0777)

5. Malate dehydrogenase (MALATE-DEH-RXN)
   (S)-malate + NAD+ <-> oxaloacetate + NADH + H+  (cytosol)
   Genes: (LF82_1284) or (LF82_1254) or (LF82_1386) or (LF82_2638) or (LF82_3339)

6. Citrate synthase (CITSYN-RXN)
   acetyl-CoA + H2O + oxaloacetate -> citrate + CoA + H+  (cytosol)
   Genes: (LF82_1740) or (LF82_0875)

7. aconitate hydratase 2 (ACONITATEDEHYDR-RXN)
   citrate <-> cis-aconitate + H2O  (cytosol)
   Genes: (LF82_0018) or (LF82_0019) or (LF82_2626)

8. cis-aconitate hydratase (ACONITATEHYDR-RXN)
   cis-aconitate + H2O <-> D-threo-isocitrate  (cytosol)
   Genes: (LF82_0019) or (LF82_0018) or (LF82_2626)

9. Succinate dehydrogenase cytochrome b556 subunit (SUCCINATE-DEHYDROGENASE-UBIQUINONE-RXN)
   a ubiquinone + succinate -> an ubiquinol + fumarate  (cytosol)
   Genes: (LF82_0733) or (LF82_0732) or (LF82_2098) or (LF82_2097) or (LF82_2099) or (LF82_0151) or (LF82_0735) or (LF82_2100) or (LF82_0734)

Genes: LF82_2195, LF82_2196, LF82_1218, LF82_727, LF82_640, LF82_642, LF82_0018, LF82_0019, LF82_2626, LF82_1740, LF82_0875, LF82_0776, LF82_0778, LF82_0777, LF82_1284, LF82_1254, LF82_1386, LF82_2638, LF82_3339, LF82_2197, LF82_644, LF82_643, LF82_2198, LF82_0733, LF82_0732, LF82_2098, LF82_2097, LF82_2099, LF82_0151, LF82_0735, LF82_2100, LF82_0734